Transport, Inner Membrane in Leadbetterella byssophila DSM 17132
Subsystem of KBase model GCF_000166395.1, a genome-scale metabolic model of Leadbetterella byssophila DSM 17132. It holds 8 reactions and 7 genes.
The model file names no subsystems; reactions are grouped by the subsystem or pathway that their identifiers have in BiGG, VMH, KEGG or MetaCyc, so a group may be only a fragment of its pathway.

1. Cob(1)alamin transport via ABC system, EC 3.6.3.33
   H2O [cytosol] + ATP [cytosol] + Cbl [extracellular space] -> ADP [cytosol] + Phosphate [cytosol] + H+ [cytosol] + Cbl [cytosol]
   Genes: LBYS_RS08770

2. Na+/glutamate symport
   L-Glutamate [extracellular space] + Na+ [extracellular space] <-> L-Glutamate [cytosol] + Na+ [cytosol]
   Genes: LBYS_RS09740

3. D-gluconate transport via proton symport, reversible
   H+ [extracellular space] + GLCN [extracellular space] <-> H+ [cytosol] + GLCN [cytosol]
   Genes: LBYS_RS16515

4. D-glucuronate transport via proton symport, reversible, EC 2.A.1.14.-
   H+ [extracellular space] + Glucuronate [extracellular space] <-> H+ [cytosol] + Glucuronate [cytosol]
   Genes: LBYS_RS08050 and LBYS_RS01785

5. D-galacturonate transport via proton symport, reversible, EC 2.A.1.14.-
   H+ [extracellular space] + D-Galacturonate [extracellular space] <-> H+ [cytosol] + D-Galacturonate [cytosol]
   Genes: LBYS_RS08050 and LBYS_RS01785

6. L-rhamnose transport via proton symport
   H+ [extracellular space] + L-Rhamnose [extracellular space] <-> H+ [cytosol] + L-Rhamnose [cytosol]
   Genes: LBYS_RS01850 and LBYS_RS11665

7. manganese transport in via proton symport, EC 2.A.55.-.-
   Mn2+ [extracellular space] + H+ [extracellular space] -> Mn2+ [cytosol] + H+ [cytosol]

8. D-glucose transport via PEP:Pyr PTS
   D-Glucose [extracellular space] + Phosphoenolpyruvate [cytosol] -> Pyruvate [cytosol] + D-glucose-6-phosphate [cytosol]

Genes: LBYS_RS08770, LBYS_RS09740, LBYS_RS16515, LBYS_RS08050, LBYS_RS01785, LBYS_RS01850, LBYS_RS11665